One subsystem of Path2Models BMID000000142106, a genome-scale metabolic model of Lawsonia intracellularis N343: 16 reactions and 11 genes.
The model assigns no subsystems; reactions are grouped by the KEGG pathway of their KEGG reaction, so a group may be only a fragment of its pathway. Arrows are two-way because the pipeline did not curate directions.

1. Biotinyl-5'-AMP:apo-[carboxylase] ligase (AMP-forming), EC 6.3.4.10, 6.3.4.11, 6.3.4.15, 6.3.4.9
   H(+) + AMP + Holo-[carboxylase] ⇌ biotinyl-5'-AMP + Apo-[carboxylase]  (intracellular)
   Genes: LAW_RS00135 [LAW_00025]
   KEGG R05145

2. biotin:CoA ligase (AMP-forming), EC 6.2.1.11, 6.3.4.10, 6.3.4.11, 6.3.4.15, 6.3.4.9
   H(+) + ATP + biotin ⇌ diphosphate(3-) + biotinyl-5'-AMP  (intracellular)
   Genes: LAW_RS00135 [LAW_00025]
   KEGG R01074

3. 7,8-Diaminononanoate:carbon-dioxide cyclo-ligase, EC 6.3.3.3
   3 H(+) + dethiobiotin(1-) + ADP + phosphate ⇌ 7,8-diaminononanoate cation + CO(2) + ATP  (intracellular)
   Genes: bioD [LAW_00440]
   KEGG R03182

4. 6-Carboxyhexanoyl-CoA:L-alanine C-carboxyhexanoyltransferase (decarboxylating), EC 2.3.1.47
   H(+) + L-alanine zwitterion + pimeloyl-CoA(5-) ⇌ 8-amino-7-oxononanoic acid zwitterion + CoA + CO(2)  (intracellular)
   Genes: LAW_RS02320 [LAW_00437]
   KEGG R03210

5. S-Adenosyl-L-methionine:8-amino-7-oxononanoate aminotransferase, EC 2.6.1.62
   8-amino-7-oxononanoic acid zwitterion + S-adenosyl-L-methionine ⇌ 7,8-diaminononanoate cation + S-adenosyl-4-methylthio-2-oxobutanoate  (intracellular)
   Genes: bioA [LAW_00441]
   KEGG R03231

6. RXN-11484.c, EC 2.3.1.47
   8-amino-7-oxononanoic acid zwitterion + CO(2) + holo-[acyl-carrier protein] ⇌ Pimelyl-[acyl-carrier protein] + L-alanine zwitterion  (intracellular)
   Genes: LAW_RS02320 [LAW_00437]
   KEGG R10124

7. glutaryl-[acp]-methyl-ester:malonyl-[acyl-carrier protein] C-acyltransferase (decarboxylating), EC 2.3.1.179, 2.3.1.41
   CO(2) + holo-[acyl-carrier protein] + 3-Ketopimeloyl-[acp] methyl ester ⇌ carboxyacetyl-[acyl-carrier protein] + Glutaryl-[acp] methyl ester  (intracellular)
   Genes: fabF [LAW_00160]
   KEGG R10119

8. glutaryl-[acp]-methyl-ester:NADP+ oxidoreductase, EC 1.3.1.10
   H(+) + NADPH + Enoylglutaryl-[acp] methyl ester ⇌ NADP(+) + Glutaryl-[acp] methyl ester  (intracellular)
   Genes: LAW_RS01935 [LAW_00363]
   KEGG R10118

9. 3-hydroxyglutaryl-[acp]-methyl-ester:NADP+ oxidoreductase, EC 1.1.1.100
   H(+) + NADPH + 3-Ketoglutaryl-[acp] methyl ester ⇌ NADP(+) + 3-Hydroxyglutaryl-[acp] methyl ester  (intracellular)
   Genes: fabG [LAW_00162] or LAW_RS02310 [LAW_00435]
   KEGG R10116

10. 3-hydroxyglutaryl-[acp]-methyl-ester hydro-lyase, EC 4.2.1.59
   H2O + Enoylglutaryl-[acp] methyl ester ⇌ 3-Hydroxyglutaryl-[acp] methyl ester  (intracellular)
   Genes: fabZ [LAW_01058]
   KEGG R10117

11. 3-hydroxypimeloyl-[acp]-methyl-ester:NADP+ oxidoreductase, EC 1.1.1.100
   H(+) + NADPH + 3-Ketopimeloyl-[acp] methyl ester ⇌ NADP(+) + 3-Hydroxypimeloyl-[acp] methyl ester  (intracellular)
   Genes: fabG [LAW_00162] or LAW_RS02310 [LAW_00435]
   KEGG R10120

12. 3-hydroxypimeloyl-[acp]-methyl-ester hydro-lyase, EC 4.2.1.59
   H2O + Enoylpimeloyl-[acp] methyl ester ⇌ 3-Hydroxypimeloyl-[acp] methyl ester  (intracellular)
   Genes: fabZ [LAW_01058]
   KEGG R10121

13. pimelyl-[acyl-carrier protein]-methyl-ester:NADP+ oxidoreductase, EC 1.3.1.10
   H(+) + NADPH + Enoylpimeloyl-[acp] methyl ester ⇌ Pimelyl-[acyl-carrier protein] methyl ester + NADP(+)  (intracellular)
   Genes: LAW_RS01935 [LAW_00363]
   KEGG R10122

14. S-adenosyl-L-methionine:malonyl-CoA O-methyltransferase, EC 2.1.1.197
   H(+) + S-adenosyl-L-homocysteine + Malonyl-[acp] methyl ester ⇌ S-adenosyl-L-methionine + carboxyacetyl-[acyl-carrier protein]  (intracellular)
   Genes: LAW_RS02330 [LAW_00439]
   KEGG R09543

15. dethiobiotin:sulfur sulfurtransferase, EC 2.8.1.6
   2 H(+) + dethiobiotin(1-) + 2 S-adenosyl-L-methionine + 2 e(-) + a sulfur acceptor ⇌ biotin + 2 5'-deoxyadenosine + 2 L-methionine zwitterion  (intracellular)
   Genes: bioB [LAW_00436]
   KEGG R01078

16. malonyl-[acyl-carrier protein]-methyl-ester:malonyl-[acyl-carrier protein] C-acyltransferase, EC 2.3.1.179, 2.3.1.41
   CO(2) + holo-[acyl-carrier protein] + 3-Ketoglutaryl-[acp] methyl ester ⇌ carboxyacetyl-[acyl-carrier protein] + Malonyl-[acp] methyl ester  (intracellular)
   Genes: fabF [LAW_00160]
   KEGG R10115

Genes: LAW_RS00135, bioB, bioD, bioA, LAW_RS02320, LAW_RS02330, fabG, LAW_RS02310, fabZ, LAW_RS01935, fabF

Subsystem: Biotin metabolism